Metabolic pathways - Sphingomonas panacisoli (part 3 of 7)
KEGG pathway spai01100
Organism: Sphingomonas panacisoli (Prokaryotes > Bacteria > Alphaproteobacteria > Sphingomonas)
Derived from the reference map by orthology, which does not show that the pathway is active here.
Only part of this genome's gene assignments is listed here.

Leucine biosynthesis, 2-oxoisovalerate => 2-oxoisocaproate (module M00432, complete in this genome):
Step 1: 3-Methyl-2-oxobutanoic acid + Acetyl-CoA <=> alpha-Isopropylmalate. alpha-Isopropylmalate + CoA <=> Acetyl-CoA + 3-Methyl-2-oxobutanoic acid + H2O (R01213, EC 2.3.3.13). Catalysed by 2-isopropylmalate synthase: leuA (FPZ24_07690).
Step 2: alpha-Isopropylmalate => (2R,3S)-3-Isopropylmalate. alpha-Isopropylmalate <=> 2-Isopropylmaleate + H2O (R03968, EC 4.2.1.33). Catalysed by 3-isopropylmalate/(R)-2-methylmalate dehydratase large subunit: leuC (FPZ24_05990); 3-isopropylmalate/(R)-2-methylmalate dehydratase small subunit: leuD (FPZ24_05995). Then: (2R,3S)-3-Isopropylmalate <=> 2-Isopropylmaleate + H2O (R04001, EC 4.2.1.33). Catalysed by 3-isopropylmalate/(R)-2-methylmalate dehydratase large subunit: leuC; 3-isopropylmalate/(R)-2-methylmalate dehydratase small subunit: leuD.
Step 3: (2R,3S)-3-Isopropylmalate <=> 4-Methyl-2-oxopentanoate. (2R,3S)-3-Isopropylmalate + NAD+ <=> (2S)-2-Isopropyl-3-oxosuccinate + NADH + H+ (R04426, EC 1.1.1.85). Catalysed by 3-isopropylmalate dehydrogenase: leuB (FPZ24_13220). Then: 4-Methyl-2-oxopentanoate + CO2 <=> (2S)-2-Isopropyl-3-oxosuccinate (R01652). Non-enzymatic.

Fatty acid biosynthesis, initiation (module M00082, complete in this genome):
Step 1: Acetyl-CoA <=> Malonyl-CoA. ATP + Acetyl-CoA + HCO3- <=> ADP + Orthophosphate + Malonyl-CoA (R00742, EC 6.4.1.2). Catalysed by acetyl-CoA carboxylase, biotin carboxylase subunit: accC (FPZ24_10305); acetyl-CoA carboxylase carboxyl transferase subunit alpha: FPZ24_07580; acetyl-CoA carboxylase carboxyl transferase subunit beta: FPZ24_07285; acetyl-CoA carboxylase biotin carboxyl carrier protein: accB (FPZ24_10300).
Step 2: Malonyl-CoA <=> Malonyl-[acyl-carrier protein]. Malonyl-CoA + Acyl-carrier protein <=> CoA + Malonyl-[acyl-carrier protein] (R01626, EC 2.3.1.39). Catalysed by [acyl-carrier-protein] S-malonyltransferase: fabD (FPZ24_09070).
Step 3: From the substrate of step 1: Acetyl-CoA <=> Acetyl-[acyl-carrier protein]. Reaction R01624.
Step 4: Acetyl-[acyl-carrier protein] + Malonyl-[acyl-carrier protein] <=> Acetoacetyl-[acp]. Reaction R04355 (fabF), as in step 1 of module M00083.
- Alternative to steps 3-4: Acetyl-CoA + Malonyl-[acyl-carrier protein] <=> Acetoacetyl-[acp]. Acetyl-CoA + Malonyl-[acyl-carrier protein] <=> Acetoacetyl-[acp] + CoA + CO2 (R10707, EC 2.3.1.180). Catalysed by 3-oxoacyl-[acyl-carrier-protein] synthase III: FPZ24_00445.

dTDP-L-Rha biosynthesis, Glc-1P => dTDP-L-Rha (module M00793, complete in this genome):
Step 1: D-Glucose 1-phosphate <=> dTDP-glucose. dTTP + D-Glucose 1-phosphate <=> Diphosphate + dTDP-glucose (R02328, EC 2.7.7.24). Catalysed by glucose-1-phosphate thymidylyltransferase: rfbA (FPZ24_05120).
Step 2: dTDP-glucose <=> dTDP-4-oxo-6-deoxy-D-glucose. dTDP-glucose <=> dTDP-4-oxo-6-deoxy-D-glucose + H2O (R06513, EC 4.2.1.46). Catalysed by dTDP-glucose 4,6-dehydratase: rfbB (FPZ24_05110).
Step 3: dTDP-4-oxo-6-deoxy-D-glucose <=> dTDP-4-dehydro-beta-L-rhamnose (R06514, EC 5.1.3.13). Catalysed by dTDP-4-dehydrorhamnose 3,5-epimerase: rfbC (FPZ24_05105).
Step 4: dTDP-4-dehydro-beta-L-rhamnose <=> dTDP-L-rhamnose. dTDP-L-rhamnose + NADP+ <=> dTDP-4-dehydro-beta-L-rhamnose + NADPH + H+ (R02777, EC 1.1.1.133). Catalysed by dTDP-4-dehydrorhamnose reductase: rfbD (FPZ24_05115).

Lipoic acid biosynthesis, plants and bacteria, octanoyl-ACP => dihydrolipoyl-E2/H (module M00881, complete in this genome):
Step 1: Octanoyl-[acp] <=> [Lipoyl-carrier protein E2]-N6-octanoyl-L-lysine. Octanoyl-[acp] + Lipoyl-carrier protein E2 <=> [Lipoyl-carrier protein E2]-N6-octanoyl-L-lysine + Acyl-carrier protein (R12427, EC 2.3.1.181). Catalysed by lipoyl(octanoyl) transferase: lipB (FPZ24_02475).
Step 2: [Lipoyl-carrier protein E2]-N6-octanoyl-L-lysine <=> Enzyme N6-(dihydrolipoyl)lysine. [Lipoyl-carrier protein E2]-N6-octanoyl-L-lysine + [Fe-S] cluster scaffold protein carrying a [4Fe-4S]2+ cluster + 2 S-Adenosyl-L-methionine + 2 Reduced [2Fe-2S] ferredoxin + 8 H+ <=> Enzyme N6-(dihydrolipoyl)lysine + [Fe-S] cluster scaffold protein + 2 Hydrogen sulfide + 4 Fe2+ + 2 L-Methionine + 2 5'-Deoxyadenosine + 2 Oxidized [2Fe-2S] ferredoxin (R12423, EC 2.8.1.8). Catalysed by lipoyl synthase: lipA (FPZ24_08625).
Step 3: From the substrate of step 1: Octanoyl-[acp] <=> [Glycine cleavage system H]-N6-octanoyl-L-lysine. Octanoyl-[acp] + Glycine cleavage system H <=> [Glycine cleavage system H]-N6-octanoyl-L-lysine + Acyl-carrier protein (R12428, EC 2.3.1.181). Catalysed by lipoyl(octanoyl) transferase: lipB.
Step 4: [Glycine cleavage system H]-N6-octanoyl-L-lysine <=> Dihydrolipoylprotein. [Glycine cleavage system H]-N6-octanoyl-L-lysine + [Fe-S] cluster scaffold protein carrying a [4Fe-4S]2+ cluster + 2 S-Adenosyl-L-methionine + 2 Reduced [2Fe-2S] ferredoxin + 8 H+ <=> Dihydrolipoylprotein + [Fe-S] cluster scaffold protein + 2 Hydrogen sulfide + 4 Fe2+ + 2 L-Methionine + 2 5'-Deoxyadenosine + 2 Oxidized [2Fe-2S] ferredoxin (R12424, EC 2.8.1.8). Catalysed by lipoyl synthase: lipA.

Zeaxanthin biosynthesis, lycopene => beta-carotene => zeaxanthin (module M01045, complete in this genome):
Step 1: Lycopene <=> gamma-Carotene (R05341, EC 5.5.1.19). Catalysed by lycopene beta-cyclase: crtY (FPZ24_16805).
Step 2: gamma-Carotene <=> beta-Carotene (R03824, EC 5.5.1.19). Catalysed by lycopene beta-cyclase: crtY.
Step 3: beta-Carotene => beta-Cryptoxanthin. beta-Carotene + 2 Reduced ferredoxin + H+ + Oxygen <=> beta-Cryptoxanthin + 2 Oxidized ferredoxin + H2O (R07558, EC 1.14.15.24). Catalysed by beta-carotene 3-hydroxylase: FPZ24_14420.
Step 4: beta-Cryptoxanthin => Zeaxanthin. beta-Cryptoxanthin + 2 Reduced ferredoxin + H+ + Oxygen <=> Zeaxanthin + 2 Oxidized ferredoxin + H2O (R07559, EC 1.14.15.24). Catalysed by beta-carotene 3-hydroxylase: FPZ24_14420.

Serine biosynthesis, glycerate-3P => serine (module M00020, complete in this genome):
Step 1: 3-Phospho-D-glycerate <=> 3-Phosphonooxypyruvate. 3-Phospho-D-glycerate + NAD+ <=> 3-Phosphonooxypyruvate + NADH + H+ (R01513, EC 1.1.1.95). Catalysed by D-3-phosphoglycerate dehydrogenase / 2-oxoglutarate reductase: FPZ24_15605.
Step 2: 3-Phosphonooxypyruvate <=> O-Phospho-L-serine. O-Phospho-L-serine + 2-Oxoglutarate <=> 3-Phosphonooxypyruvate + L-Glutamate (R04173, EC 2.6.1.52). Catalysed by phosphoserine aminotransferase: FPZ24_15600.
Step 3: O-Phospho-L-serine <=> L-Serine. O-Phospho-L-serine + H2O <=> L-Serine + Orthophosphate (R00582, EC 3.1.3.3). Catalysed by phosphoserine phosphatase: serB (FPZ24_07730).

Proline biosynthesis, glutamate => proline (module M00015, complete in this genome):
Step 1: L-Glutamate <=> L-Glutamyl 5-phosphate. ATP + L-Glutamate <=> ADP + L-Glutamyl 5-phosphate (R00239, EC 2.7.2.11). Catalysed by glutamate 5-kinase: FPZ24_10990.
Step 2: L-Glutamyl 5-phosphate <=> L-Glutamate 5-semialdehyde. L-Glutamate 5-semialdehyde + Orthophosphate + NADP+ <=> L-Glutamyl 5-phosphate + NADPH + H+ (R03313, EC 1.2.1.41). Catalysed by glutamate-5-semialdehyde dehydrogenase: FPZ24_16040.
Step 3: L-Glutamate 5-semialdehyde <=> (S)-1-Pyrroline-5-carboxylate. L-Glutamate 5-semialdehyde <=> (S)-1-Pyrroline-5-carboxylate + H2O (R03314). Non-enzymatic.
Step 4: (S)-1-Pyrroline-5-carboxylate <=> L-Proline. L-Proline + NADP+ <=> (S)-1-Pyrroline-5-carboxylate + NADPH + H+ (R01251, EC 1.5.1.2). Catalysed by pyrroline-5-carboxylate reductase: FPZ24_03985.

Propanoyl-CoA metabolism, propanoyl-CoA => succinyl-CoA (module M00741, complete in this genome):
Step 1: Propanoyl-CoA <=> (S)-Methylmalonyl-CoA. ATP + Propanoyl-CoA + HCO3- <=> ADP + Orthophosphate + (S)-Methylmalonyl-CoA (R01859, EC 6.4.1.3). Catalysed by propionyl-CoA carboxylase alpha subunit: FPZ24_01485; propionyl-CoA carboxylase beta subunit: FPZ24_01445.
Step 2: (S)-Methylmalonyl-CoA <=> (R)-Methylmalonyl-CoA. (R)-Methylmalonyl-CoA <=> (S)-Methylmalonyl-CoA (R02765, EC 5.1.99.1). Catalysed by methylmalonyl-CoA/ethylmalonyl-CoA epimerase: mce (FPZ24_01455).
Step 3: (R)-Methylmalonyl-CoA <=> Succinyl-CoA (R00833, EC 5.4.99.2). Catalysed by methylmalonyl-CoA mutase: scpA (FPZ24_01465).

Pyruvate oxidation, pyruvate => acetyl-CoA (module M00307, complete in this genome):
Step 1: Pyruvate + Thiamin diphosphate => 2-(alpha-Hydroxyethyl)thiamine diphosphate. Pyruvate + Thiamin diphosphate <=> 2-(alpha-Hydroxyethyl)thiamine diphosphate + CO2 (R00014, EC 1.2.4.1, 2.2.1.6). Catalysed by pyruvate dehydrogenase E1 component subunit alpha: pdhA (FPZ24_07905); pyruvate dehydrogenase E1 component subunit beta: FPZ24_07910; acetolactate synthase I/II/III large subunit: FPZ24_03040, FPZ24_07720; acetolactate synthase I/III small subunit: ilvN.
Step 2: 2-(alpha-Hydroxyethyl)thiamine diphosphate + Enzyme N6-(lipoyl)lysine <=> [Dihydrolipoyllysine-residue acetyltransferase] S-acetyldihydrolipoyllysine + Thiamin diphosphate (R03270, EC 1.2.4.1). Catalysed by pyruvate dehydrogenase E1 component subunit alpha: pdhA; pyruvate dehydrogenase E1 component subunit beta: FPZ24_07910.
Step 3: [Dihydrolipoyllysine-residue acetyltransferase] S-acetyldihydrolipoyllysine => Acetyl-CoA + Enzyme N6-(dihydrolipoyl)lysine. Acetyl-CoA + Enzyme N6-(dihydrolipoyl)lysine <=> CoA + [Dihydrolipoyllysine-residue acetyltransferase] S-acetyldihydrolipoyllysine (R02569, EC 2.3.1.12). Catalysed by pyruvate dehydrogenase E2 component (dihydrolipoyllysine-residue acetyltransferase): FPZ24_05635.
- Alternative to steps 1-3: Pyruvate <=> Acetyl-CoA. Pyruvate + CoA + NAD+ <=> Acetyl-CoA + CO2 + NADH + H+ (R00209, EC 1.2.1.104). Catalysed by pyruvate dehydrogenase E1 component subunit alpha: pdhA; pyruvate dehydrogenase E1 component subunit beta: FPZ24_07910; dihydrolipoyl dehydrogenase: lpdA; pyruvate dehydrogenase E2 component (dihydrolipoyllysine-residue acetyltransferase): FPZ24_05635. Alternatively: 2 Reduced ferredoxin + Acetyl-CoA + CO2 + 2 H+ <=> 2 Oxidized ferredoxin + Pyruvate + CoA (R01196, EC 1.2.7.11). Catalysed by 2-oxoglutarate/2-oxoacid ferredoxin oxidoreductase subunit alpha: FPZ24_07835; 2-oxoglutarate/2-oxoacid ferredoxin oxidoreductase subunit beta: FPZ24_07840.
Step 4: Enzyme N6-(dihydrolipoyl)lysine <=> Enzyme N6-(lipoyl)lysine. Reaction R07618 (lpdA), as in step 6 of module M00009.

Phosphatidylethanolamine (PE) biosynthesis, PA => PS => PE (module M00093, complete in this genome):
Step 1: Phosphatidate <=> CDP-diacylglycerol. CTP + Phosphatidate <=> Diphosphate + CDP-diacylglycerol (R01799, EC 2.7.7.41). Catalysed by phosphatidate cytidylyltransferase: FPZ24_08470.
Step 2: CDP-diacylglycerol <=> Phosphatidylserine. CDP-diacylglycerol + L-Serine <=> CMP + Phosphatidylserine (R01800, EC 2.7.8.8). Catalysed by CDP-diacylglycerol---serine O-phosphatidyltransferase: FPZ24_08435.
Step 3: Phosphatidylserine <=> Phosphatidylethanolamine. Phosphatidylserine <=> Phosphatidylethanolamine + CO2 (R02055, EC 4.1.1.65). Catalysed by phosphatidylserine decarboxylase: FPZ24_08430.

Arginine biosynthesis, ornithine => arginine (module M00844, complete in this genome):
Step 1: Carbamoyl phosphate + L-Ornithine <=> L-Citrulline. Carbamoyl phosphate + L-Ornithine <=> Orthophosphate + L-Citrulline (R01398, EC 2.1.3.3). Catalysed by ornithine carbamoyltransferase: argF (FPZ24_02440).
Step 2: L-Citrulline + L-Aspartate <=> N-(L-Arginino)succinate. ATP + L-Citrulline + L-Aspartate <=> AMP + Diphosphate + N-(L-Arginino)succinate (R01954, EC 6.3.4.5). Catalysed by argininosuccinate synthase: FPZ24_00240.
Step 3: N-(L-Arginino)succinate <=> L-Arginine + Fumarate. N-(L-Arginino)succinate <=> Fumarate + L-Arginine (R01086, EC 4.3.2.1). Catalysed by argininosuccinate lyase: argH (FPZ24_14745).

GDP-Man biosynthesis, Fru-6P => GDP-Man (module M01000, complete in this genome):
Step 1: D-Fructose 6-phosphate <=> D-Mannose 6-phosphate. D-Mannose 6-phosphate <=> D-Fructose 6-phosphate (R00772, EC 5.3.1.8). Catalysed by mannose-6-phosphate isomerase: FPZ24_02235.
Step 2: D-Mannose 6-phosphate <=> D-Mannose 1-phosphate (R01818, EC 5.4.2.8). Catalysed by phosphomannomutase: FPZ24_16495.
Step 3: D-Mannose 1-phosphate <=> GDP-mannose. GTP + D-Mannose 1-phosphate <=> Diphosphate + GDP-mannose (R00885, EC 2.7.7.13). Catalysed by mannose-1-phosphate guanylyltransferase: FPZ24_03525.

Cysteine biosynthesis, serine => cysteine (module M00021, complete in this genome):
Step 1: L-Serine <=> O-Acetyl-L-serine. L-Serine + Acetyl-CoA <=> O-Acetyl-L-serine + CoA (R00586, EC 2.3.1.30). Catalysed by serine O-acetyltransferase: FPZ24_06160.
Step 2: O-Acetyl-L-serine + Hydrogen sulfide <=> L-Cysteine. O-Acetyl-L-serine + Hydrogen sulfide <=> L-Cysteine + Acetate (R00897, EC 2.5.1.47). Catalysed by cysteine synthase: cysK (FPZ24_07895), FPZ24_11240.

Glutathione biosynthesis, glutamate => glutathione (module M00118, complete in this genome):
Step 1: L-Glutamate <=> gamma-L-Glutamyl-L-cysteine. ATP + L-Glutamate + L-Cysteine <=> ADP + Orthophosphate + gamma-L-Glutamyl-L-cysteine (R00894, EC 6.3.2.2). Catalysed by glutamate---cysteine ligase: FPZ24_12655.
Step 2: gamma-L-Glutamyl-L-cysteine <=> Glutathione. ATP + gamma-L-Glutamyl-L-cysteine + Glycine <=> ADP + Orthophosphate + Glutathione (R00497, EC 6.3.2.3). Catalysed by glutathione synthase: gshB (FPZ24_13395).

CAM (Crassulacean acid metabolism), light (module M00169, complete in this genome):
Step 1: (S)-Malate <=> Pyruvate + CO2. (S)-Malate + NADP+ <=> Pyruvate + CO2 + NADPH + H+ (R00216, EC 1.1.1.40). Catalysed by malate dehydrogenase (oxaloacetate-decarboxylating)(NADP+): FPZ24_03275.
Step 2: Pyruvate <=> Phosphoenolpyruvate. ATP + Pyruvate + Orthophosphate <=> AMP + Phosphoenolpyruvate + Diphosphate (R00206, EC 2.7.9.1). Catalysed by pyruvate, orthophosphate dikinase: FPZ24_02630.

UDP-GlcA/GalA biosynthesis, UDP-Glc => UDP-GlcA => UDP-GalA (module M00999, complete in this genome):
Step 1: UDP-glucose <=> UDP-glucuronate. UDP-glucose + H2O + 2 NAD+ <=> UDP-glucuronate + 2 NADH + 2 H+ (R00286, EC 1.1.1.22). Catalysed by UDPglucose 6-dehydrogenase: FPZ24_15340.
Step 2: UDP-glucuronate <=> UDP-D-galacturonate (R01385, EC 5.1.3.6). Catalysed by UDP-glucuronate 4-epimerase: FPZ24_05340.

UDP-ManNAcA biosynthesis, UDP-GlcNAc => UDP-ManNAcA (module M01014, complete in this genome):
Step 1: UDP-N-acetyl-alpha-D-glucosamine <=> UDP-N-acetyl-D-mannosamine (R00420, EC 5.1.3.14). Catalysed by UDP-N-acetylglucosamine 2-epimerase (non-hydrolysing): FPZ24_05345.
Step 2: UDP-N-acetyl-D-mannosamine <=> UDP-N-acetyl-D-mannosaminouronate. UDP-N-acetyl-D-mannosamine + 2 NAD+ + H2O <=> UDP-N-acetyl-D-mannosaminouronate + 2 NADH + 2 H+ (R03317, EC 1.1.1.336). Catalysed by UDP-N-acetyl-D-mannosaminuronic acid dehydrogenase: wecC (FPZ24_05140).

Reductive pentose phosphate cycle (Calvin cycle) (module M00165, partly present):
Step 1: CO2 + D-Ribulose 1,5-bisphosphate <=> 3-Phospho-D-glycerate. Reaction R00024.
Step 2: 3-Phospho-D-glycerate <=> 3-Phospho-D-glyceroyl phosphate. ATP + 3-Phospho-D-glycerate <=> ADP + 3-Phospho-D-glyceroyl phosphate (R01512, EC 2.7.2.3). Catalysed by phosphoglycerate kinase: FPZ24_06565.
Step 3: 3-Phospho-D-glyceroyl phosphate <=> D-Glyceraldehyde 3-phosphate. Reaction R01061 or R01063.
Step 4: D-Glyceraldehyde 3-phosphate <=> Glycerone phosphate (R01015, EC 5.3.1.1). Catalysed by triosephosphate isomerase (TIM): FPZ24_06825.
Step 5: D-Glyceraldehyde 3-phosphate + Glycerone phosphate <=> D-Fructose 1,6-bisphosphate. D-Fructose 1,6-bisphosphate <=> Glycerone phosphate + D-Glyceraldehyde 3-phosphate (R01068, EC 4.1.2.13). Catalysed by fructose-bisphosphate aldolase, class I: FPZ24_06575.
Step 6: D-Fructose 1,6-bisphosphate <=> D-Fructose 6-phosphate. D-Fructose 1,6-bisphosphate + H2O <=> D-Fructose 6-phosphate + Orthophosphate (R00762, EC 3.1.3.11). Catalysed by fructose-1,6-bisphosphatase II / sedoheptulose-1,7-bisphosphatase: glpX (FPZ24_12530).
Step 7: D-Fructose 6-phosphate + D-Glyceraldehyde 3-phosphate <=> D-Erythrose 4-phosphate + D-Xylulose 5-phosphate. Reaction R01067 (tkt), as in step 8 of module M00004.
Step 8: D-Erythrose 4-phosphate + Glycerone phosphate <=> Sedoheptulose 1,7-bisphosphate. Sedoheptulose 1,7-bisphosphate <=> Glycerone phosphate + D-Erythrose 4-phosphate (R01829, EC 4.1.2.13). Catalysed by fructose-bisphosphate aldolase, class I: FPZ24_06575.
Step 9: From the product of step 7: D-Erythrose 4-phosphate + D-Fructose 6-phosphate <=> Sedoheptulose 7-phosphate + D-Glyceraldehyde 3-phosphate. Reaction R08575 (tal), as in step 7 of module M00004.
Step 10: From the product of step 8: Sedoheptulose 1,7-bisphosphate <=> Sedoheptulose 7-phosphate. Sedoheptulose 1,7-bisphosphate + H2O <=> Sedoheptulose 7-phosphate + Orthophosphate (R01845, EC 3.1.3.11, 3.1.3.37). Catalysed by fructose-1,6-bisphosphatase II / sedoheptulose-1,7-bisphosphatase: glpX.
Step 11: Sedoheptulose 7-phosphate + D-Glyceraldehyde 3-phosphate <=> D-Ribose 5-phosphate + D-Xylulose 5-phosphate. Reaction R01641 (tkt), as in step 6 of module M00004.
Step 12: D-Ribose 5-phosphate <=> D-Ribulose 5-phosphate. Reaction R01056 (rpiA, rpiB), as in step 5 of module M00004.
Step 13: From the product of step 11: D-Xylulose 5-phosphate <=> D-Ribulose 5-phosphate. Reaction R01529 (FPZ24_16460), as in step 4 of module M00004.
Step 14: D-Ribulose 5-phosphate <=> D-Ribulose 1,5-bisphosphate. Reaction R01523.

Riboflavin biosynthesis, plants and bacteria, GTP => riboflavin/FMN/FAD (module M00125, partly present):
Step 1: GTP <=> 2,5-Diamino-6-(5-phospho-D-ribosylamino)pyrimidin-4(3H)-one. GTP + 4 H2O <=> Formate + 2,5-Diamino-6-(5-phospho-D-ribosylamino)pyrimidin-4(3H)-one + 2 Orthophosphate (R00425, EC 3.5.4.25). Catalysed by GTP cyclohydrolase II: ribA (FPZ24_16290); 3,4-dihydroxy 2-butanone 4-phosphate synthase / GTP cyclohydrolase II: ribB (FPZ24_01120).
Step 2: 2,5-Diamino-6-(5-phospho-D-ribosylamino)pyrimidin-4(3H)-one <=> 5-Amino-6-(5'-phosphoribosylamino)uracil. 2,5-Diamino-6-(5-phospho-D-ribosylamino)pyrimidin-4(3H)-one + H2O <=> 5-Amino-6-(5'-phosphoribosylamino)uracil + Ammonia (R03459, EC 3.5.4.26). Catalysed by diaminohydroxyphosphoribosylaminopyrimidine deaminase / 5-amino-6-(5-phosphoribosylamino)uracil reductase: ribD (FPZ24_01130).
Step 3: 5-Amino-6-(5'-phosphoribosylamino)uracil <=> 5-Amino-6-(5'-phospho-D-ribitylamino)uracil. 5-Amino-6-(5'-phospho-D-ribitylamino)uracil + NADP+ <=> 5-Amino-6-(5'-phosphoribosylamino)uracil + NADPH + H+ (R03458, EC 1.1.1.193). Catalysed by diaminohydroxyphosphoribosylaminopyrimidine deaminase / 5-amino-6-(5-phosphoribosylamino)uracil reductase: ribD.
Step 4: 5-Amino-6-(5'-phospho-D-ribitylamino)uracil <=> 5-Amino-6-(1-D-ribitylamino)uracil. Reaction R07280.
Step 5: New starting compound: D-Ribulose 5-phosphate <=> L-3,4-Dihydroxybutan-2-one 4-phosphate. D-Ribulose 5-phosphate <=> L-3,4-Dihydroxybutan-2-one 4-phosphate + Formate (R07281, EC 4.1.99.12). Catalysed by 3,4-dihydroxy 2-butanone 4-phosphate synthase / GTP cyclohydrolase II: ribB.
Step 6: 5-Amino-6-(1-D-ribitylamino)uracil + L-3,4-Dihydroxybutan-2-one 4-phosphate <=> 6,7-Dimethyl-8-(D-ribityl)lumazine. 5-Amino-6-(1-D-ribitylamino)uracil + L-3,4-Dihydroxybutan-2-one 4-phosphate <=> 6,7-Dimethyl-8-(D-ribityl)lumazine + 2 H2O + Orthophosphate (R04457, EC 2.5.1.78). Catalysed by 6,7-dimethyl-8-ribityllumazine synthase: FPZ24_01115.
Step 7: 6,7-Dimethyl-8-(D-ribityl)lumazine <=> Riboflavin. 2 6,7-Dimethyl-8-(D-ribityl)lumazine <=> Riboflavin + 5-Amino-6-(1-D-ribitylamino)uracil (R00066, EC 2.5.1.9). Catalysed by riboflavin synthase: FPZ24_01125.
Step 8: Riboflavin <=> FMN. ATP + Riboflavin <=> ADP + FMN (R00549, EC 2.7.1.26). Catalysed by riboflavin kinase / FMN adenylyltransferase: FPZ24_12450.
Step 9: FMN <=> FAD. ATP + FMN <=> Diphosphate + FAD (R00161, EC 2.7.7.2). Catalysed by riboflavin kinase / FMN adenylyltransferase: FPZ24_12450.

Methionine biosynthesis, aspartate => homoserine => methionine (module M00017, partly present):
Step 1: L-Aspartate <=> 4-Phospho-L-aspartate. Reaction R00480 (FPZ24_00580), as in step 1 of module M00016.
Step 2: 4-Phospho-L-aspartate <=> L-Aspartate 4-semialdehyde. Reaction R02291 (FPZ24_07500), as in step 2 of module M00016.
Step 3: L-Aspartate 4-semialdehyde <=> L-Homoserine. Reaction R01773 (FPZ24_03690), as in step 3 of module M00018. Alternatively: Reaction R01775 (FPZ24_03690), as in step 3 of module M00018.
Step 4: L-Homoserine <=> O-Succinyl-L-homoserine. Succinyl-CoA + L-Homoserine <=> CoA + O-Succinyl-L-homoserine (R01777, EC 2.3.1.46). Catalysed by homoserine O-acetyltransferase/O-succinyltransferase: FPZ24_14355.
Step 5: O-Succinyl-L-homoserine <=> L-Cystathionine. Reaction R03260.
Step 6: From the product of step 3: L-Homoserine <=> O-Phospho-L-homoserine. Reaction R01771 (thrB), as in step 4 of module M00018.
Step 7: O-Phospho-L-homoserine <=> L-Cystathionine. Reaction R13363.
Step 8: L-Cystathionine <=> L-Homocysteine. L-Cystathionine + H2O <=> L-Homocysteine + Ammonia + Pyruvate (R01286, EC 4.4.1.13). Catalysed by cysteine-S-conjugate beta-lyase: metC (FPZ24_03605).
Step 9: L-Homocysteine <=> L-Methionine. 5-Methyltetrahydrofolate + L-Homocysteine <=> Tetrahydrofolate + L-Methionine (R00946, EC 2.1.1.13). Catalysed by 5-methyltetrahydrofolate--homocysteine methyltransferase: FPZ24_04080, metH (FPZ24_04090).

C5 isoprenoid biosynthesis, non-mevalonate pathway (module M00096, partly present):
Step 1: D-Glyceraldehyde 3-phosphate + Pyruvate <=> 1-Deoxy-D-xylulose 5-phosphate. Pyruvate + D-Glyceraldehyde 3-phosphate <=> 1-Deoxy-D-xylulose 5-phosphate + CO2 (R05636, EC 2.2.1.7). Catalysed by 1-deoxy-D-xylulose-5-phosphate synthase: FPZ24_03950.
Step 2: 1-Deoxy-D-xylulose 5-phosphate <=> 2-C-Methyl-D-erythritol 4-phosphate. 2-C-Methyl-D-erythritol 4-phosphate + NADP+ <=> 1-Deoxy-D-xylulose 5-phosphate + NADPH + H+ (R05688, EC 1.1.1.267). Catalysed by 1-deoxy-D-xylulose-5-phosphate reductoisomerase: FPZ24_08475.
Step 3: 2-C-Methyl-D-erythritol 4-phosphate <=> 4-(Cytidine 5'-diphospho)-2-C-methyl-D-erythritol. 2-C-Methyl-D-erythritol 4-phosphate + CTP <=> 4-(Cytidine 5'-diphospho)-2-C-methyl-D-erythritol + Diphosphate (R05633, EC 2.7.7.60). Catalysed by 2-C-methyl-D-erythritol 4-phosphate cytidylyltransferase / 2-C-methyl-D-erythritol 2,4-cyclodiphosphate synthase: FPZ24_08605.
Step 4: 4-(Cytidine 5'-diphospho)-2-C-methyl-D-erythritol <=> 2-Phospho-4-(cytidine 5'-diphospho)-2-C-methyl-D-erythritol. 4-(Cytidine 5'-diphospho)-2-C-methyl-D-erythritol + ATP <=> 2-Phospho-4-(cytidine 5'-diphospho)-2-C-methyl-D-erythritol + ADP (R05634, EC 2.7.1.148). Catalysed by 4-diphosphocytidyl-2-C-methyl-D-erythritol kinase: FPZ24_08885.
Step 5: 2-Phospho-4-(cytidine 5'-diphospho)-2-C-methyl-D-erythritol <=> 2-C-Methyl-D-erythritol 2,4-cyclodiphosphate. 2-Phospho-4-(cytidine 5'-diphospho)-2-C-methyl-D-erythritol <=> 2-C-Methyl-D-erythritol 2,4-cyclodiphosphate + CMP (R05637, EC 4.6.1.12). Catalysed by 2-C-methyl-D-erythritol 4-phosphate cytidylyltransferase / 2-C-methyl-D-erythritol 2,4-cyclodiphosphate synthase: FPZ24_08605.
Step 6: 2-C-Methyl-D-erythritol 2,4-cyclodiphosphate <=> 1-Hydroxy-2-methyl-2-butenyl 4-diphosphate. 2-C-Methyl-D-erythritol 2,4-cyclodiphosphate + 2 Reduced ferredoxin <=> 1-Hydroxy-2-methyl-2-butenyl 4-diphosphate + H2O + 2 Oxidized ferredoxin (R08689, EC 1.17.7.1). Catalysed by (E)-4-hydroxy-3-methylbut-2-enyl-diphosphate synthase: ispG (FPZ24_13700). Alternatively: 1-Hydroxy-2-methyl-2-butenyl 4-diphosphate + H2O + Oxidized flavodoxin <=> 2-C-Methyl-D-erythritol 2,4-cyclodiphosphate + Reduced flavodoxin (R10859, EC 1.17.7.3). Catalysed by (E)-4-hydroxy-3-methylbut-2-enyl-diphosphate synthase: ispG.
Step 7: 1-Hydroxy-2-methyl-2-butenyl 4-diphosphate <=> Isopentenyl diphosphate. 1-Hydroxy-2-methyl-2-butenyl 4-diphosphate + 2 Reduced ferredoxin + 2 H+ <=> Isopentenyl diphosphate + 2 Oxidized ferredoxin + H2O (R05884, EC 1.17.7.4). Catalysed by 4-hydroxy-3-methylbut-2-en-1-yl diphosphate reductase: ispH (FPZ24_02715).
Step 8: Isopentenyl diphosphate <=> Dimethylallyl diphosphate. Reaction R01123.

Pimeloyl-ACP biosynthesis, BioC-BioH pathway, malonyl-ACP => pimeloyl-ACP (module M00572, partly present):
Step 1: Malonyl-[acyl-carrier protein] <=> Malonyl-[acp] methyl ester. Reaction R09543.
Step 2: Malonyl-[acp] methyl ester <=> 3-Ketoglutaryl-[acp] methyl ester. Malonyl-[acp] methyl ester + Malonyl-[acyl-carrier protein] <=> 3-Ketoglutaryl-[acp] methyl ester + CO2 + Acyl-carrier protein (R10115, EC 2.3.1.179). Catalysed by 3-oxoacyl-[acyl-carrier-protein] synthase II: fabF.
Step 3: 3-Ketoglutaryl-[acp] methyl ester <=> 3-Hydroxyglutaryl-[acp] methyl ester. 3-Ketoglutaryl-[acp] methyl ester + NADPH + H+ <=> 3-Hydroxyglutaryl-[acp] methyl ester + NADP+ (R10116, EC 1.1.1.100). Catalysed by 3-oxoacyl-[acyl-carrier protein] reductase: FPZ24_01525, FPZ24_04350, fabG, FPZ24_12025.
Step 4: 3-Hydroxyglutaryl-[acp] methyl ester <=> Enoylglutaryl-[acp] methyl ester. 3-Hydroxyglutaryl-[acp] methyl ester <=> Enoylglutaryl-[acp] methyl ester + H2O (R10117, EC 4.2.1.59). Catalysed by 3-hydroxyacyl-[acyl-carrier-protein] dehydratase: fabZ.
Step 5: Enoylglutaryl-[acp] methyl ester <=> Glutaryl-[acp] methyl ester. Enoylglutaryl-[acp] methyl ester + NADPH + H+ <=> Glutaryl-[acp] methyl ester + NADP+ (R10118, EC 1.3.1.10). Catalysed by enoyl-[acyl-carrier protein] reductase I: fabI.
Step 6: Glutaryl-[acp] methyl ester <=> 3-Ketopimeloyl-[acp] methyl ester. Glutaryl-[acp] methyl ester + Malonyl-[acyl-carrier protein] <=> 3-Ketopimeloyl-[acp] methyl ester + CO2 + Acyl-carrier protein (R10119, EC 2.3.1.179). Catalysed by 3-oxoacyl-[acyl-carrier-protein] synthase II: fabF.
Step 7: 3-Ketopimeloyl-[acp] methyl ester <=> 3-Hydroxypimeloyl-[acp] methyl ester. 3-Ketopimeloyl-[acp] methyl ester + NADPH + H+ <=> 3-Hydroxypimeloyl-[acp] methyl ester + NADP+ (R10120, EC 1.1.1.100). Catalysed by 3-oxoacyl-[acyl-carrier protein] reductase: FPZ24_01525, FPZ24_04350, fabG, FPZ24_12025.
Step 8: 3-Hydroxypimeloyl-[acp] methyl ester <=> Enoylpimeloyl-[acp] methyl ester. 3-Hydroxypimeloyl-[acp] methyl ester <=> Enoylpimeloyl-[acp] methyl ester + H2O (R10121, EC 4.2.1.59). Catalysed by 3-hydroxyacyl-[acyl-carrier-protein] dehydratase: fabZ.
Step 9: Enoylpimeloyl-[acp] methyl ester <=> Pimeloyl-[acyl-carrier protein] methyl ester. Enoylpimeloyl-[acp] methyl ester + NADPH + H+ <=> Pimeloyl-[acyl-carrier protein] methyl ester + NADP+ (R10122, EC 1.3.1.10). Catalysed by enoyl-[acyl-carrier protein] reductase I: fabI.
Step 10: Pimeloyl-[acyl-carrier protein] methyl ester <=> Pimeloyl-[acyl-carrier protein]. Reaction R09725.

Leucine degradation, leucine => acetoacetate + acetyl-CoA (module M00036, partly present):
Step 1: L-Leucine <=> 4-Methyl-2-oxopentanoate. L-Leucine + 2-Oxoglutarate <=> 4-Methyl-2-oxopentanoate + L-Glutamate (R01090, EC 2.6.1.42). Catalysed by branched-chain amino acid aminotransferase: FPZ24_03995.
Step 2: 4-Methyl-2-oxopentanoate + Enzyme N6-(lipoyl)lysine => [Dihydrolipoyllysine-residue (2-methylpropanoyl)transferase] S-(3-methylbutanoyl)dihydrolipoyllysine. 4-Methyl-2-oxopentanoate + Thiamin diphosphate <=> 3-Methyl-1-hydroxybutyl-ThPP + CO2 (R07601, EC 1.2.4.4). Catalysed by 2-oxoisovalerate dehydrogenase E1 component subunit alpha: FPZ24_00180; 2-oxoisovalerate dehydrogenase E1 component subunit beta: FPZ24_00175. Then: 3-Methyl-1-hydroxybutyl-ThPP + Enzyme N6-(lipoyl)lysine <=> [Dihydrolipoyllysine-residue (2-methylpropanoyl)transferase] S-(3-methylbutanoyl)dihydrolipoyllysine + Thiamin diphosphate (R07602, EC 1.2.4.4). Catalysed by 2-oxoisovalerate dehydrogenase E1 component subunit alpha: FPZ24_00180; 2-oxoisovalerate dehydrogenase E1 component subunit beta: FPZ24_00175.
Step 3: [Dihydrolipoyllysine-residue (2-methylpropanoyl)transferase] S-(3-methylbutanoyl)dihydrolipoyllysine <=> 3-Methylbutanoyl-CoA + Enzyme N6-(dihydrolipoyl)lysine. 3-Methylbutanoyl-CoA + Enzyme N6-(dihydrolipoyl)lysine <=> CoA + [Dihydrolipoyllysine-residue (2-methylpropanoyl)transferase] S-(3-methylbutanoyl)dihydrolipoyllysine (R04097, EC 2.3.1.168). Catalysed by 2-oxoisovalerate dehydrogenase E2 component (dihydrolipoyl transacylase): FPZ24_00170.
Step 4: Enzyme N6-(dihydrolipoyl)lysine <=> Enzyme N6-(lipoyl)lysine. Reaction R07618 (lpdA), as in step 6 of module M00009.
Step 5: From the product of step 3: 3-Methylbutanoyl-CoA <=> 3-Methylcrotonyl-CoA. 3-Methylbutanoyl-CoA + FAD <=> 3-Methylcrotonyl-CoA + FADH2 (R04095, EC 1.3.8.4, 1.3.8.7). Catalysed by acyl-CoA dehydrogenase: FPZ24_00190, FPZ24_06440, FPZ24_06490, FPZ24_09145, FPZ24_09195; isovaleryl-CoA dehydrogenase: FPZ24_12160.
Step 6: 3-Methylcrotonyl-CoA <=> 3-Methylglutaconyl-CoA. ATP + 3-Methylcrotonyl-CoA + HCO3- <=> ADP + Orthophosphate + 3-Methylglutaconyl-CoA (R04138, EC 6.4.1.4). Catalysed by 3-methylcrotonyl-CoA carboxylase alpha subunit: FPZ24_12180; 3-methylcrotonyl-CoA carboxylase beta subunit: FPZ24_12170.
Step 7: 3-Methylglutaconyl-CoA <=> (S)-3-Hydroxy-3-methylglutaryl-CoA. Reaction R02085.
Step 8: (S)-3-Hydroxy-3-methylglutaryl-CoA <=> Acetoacetate. Reaction R01360.

Glycolysis (Embden-Meyerhof pathway), glucose => pyruvate (module M00001, partly present):
Step 1: alpha-D-Glucose <=> alpha-D-Glucose 6-phosphate. ATP + alpha-D-Glucose <=> ADP + alpha-D-Glucose 6-phosphate (R01786, EC 2.7.1.2). Catalysed by glucokinase: glk (FPZ24_09025).
Step 2: alpha-D-Glucose 6-phosphate <=> D-Fructose 6-phosphate. Reaction R13199 (FPZ24_01070), as in step 9 of module M00004.
Step 3: D-Fructose 6-phosphate <=> D-Fructose 1,6-bisphosphate. Reaction R00756 or R05805.
Step 4: D-Fructose 1,6-bisphosphate <=> Glycerone phosphate + D-Glyceraldehyde 3-phosphate. Reaction R01068 (FPZ24_06575), as in step 5 of module M00165.
Step 5: Glycerone phosphate <=> D-Glyceraldehyde 3-phosphate. Reaction R01015 (FPZ24_06825), as in step 4 of module M00165.
Step 6: D-Glyceraldehyde 3-phosphate <=> 3-Phospho-D-glyceroyl phosphate. Reaction R01061 or R01063.
